Reactions with no subsystem in an organism or community that the file does not name
Subsystem of SRR9222242.asm1 (Gibbons-Lab/2021_microbiome_course_data), a genome-scale metabolic model of an organism or community that the file does not name. It holds 45 reactions and 31 genes.

1. Aryl alcohol dehydrogenase (AALDH)
   NADH + Phenylacetaldehyde <-> NAD+ + Phenylethyl alcohol  (cytosol)
   Genes: k141_107_88

2. Acyl-CoA dehydrogenase (dodecanoyl-CoA) (ACOAD5)
   Dodecanoyl-CoA (n-C12:0CoA) + NAD+ -> Trans-Dodec-2-enoyl-CoA + H+ + NADH  (cytosol)

3. Acetyl diaminopimelate deacetylase (ADPDS)
   N6 Acetyl LL 2 6 diaminoheptanedioate + H2O + H+ -> LL-2,6-Diaminoheptanedioate + Acetate  (cytosol)
   Genes: k141_5_25

4. Metb1 (rev) (METB2)
   O Acetyl L homoserine + L-Cysteine <-> Acetate + L-Cystathionine + H+  (cytosol)
   Genes: k141_79_197

5. Phosphoribosylaminoimidazole carboxylase (AIRCra)
   5-amino-1-(5-phospho-D-ribosyl)imidazole + ATP + CO2 + H2O -> 5-Carboxyamino-1-(5-phospho-D-ribosyl)imidazole + ADP + 2 H+ + Phosphate  (cytosol)
   Genes: k141_108_19

6. Phosphoribosylaminoimidazole carboxymutase (AIRCrb)
   5-Carboxyamino-1-(5-phospho-D-ribosyl)imidazole -> 5-amino-1-(5-phospho-D-ribosyl)imidazole-4-carboxylate  (cytosol)
   Genes: k141_108_20

7. Alcohol dehydrogenase  forward rxn  ethanol   acetaldehyde (ALCDpp)
   Ethanol + Pyrroloquinoline-quinone -> Acetaldehyde + Reduced pyrroloquinoline-quinone  (periplasm)

8. Anthranilate synthase (NH3) (ANSN)
   Chorismate + Ammonia -> Anthranilate + H2O + Pyruvate  (cytosol)
   Genes: k141_28_32 and k141_28_33

9. Pyruvate acetaldehydetransferase (decarboxylating) (ACLSa_1)
   2 H+ + Pyruvate + Thiamine diphosphate -> 2-(alpha-Hydroxyethyl)thiamine diphosphate + CO2  (cytosol)
   Genes: k141_107_125 and k141_9_2 and k141_9_3

10. 2-aceto-2-hydroxybutanoate synthase (ACHBS2)
   2-(alpha-Hydroxyethyl)thiamine diphosphate + 2-Oxobutanoate -> (S)-2-Aceto-2-hydroxybutanoate + H+ + Thiamine diphosphate  (cytosol)
   Genes: k141_107_125 and k141_9_2 and k141_9_3

11. PDC
   2-(alpha-Hydroxyethyl)thiamine diphosphate <-> Acetaldehyde + Thiamine diphosphate  (cytosol)

12. Biomass reaction (Growth)
   0.000223 10-Formyltetrahydrofolate + 0.513689 L-Alanine + 0.000223 S-Adenosyl-L-methionine + 0.295792 L-Arginine + 0.241055 L-Asparagine + 0.241055 L-Aspartate + 54.1248 ATP + 0.005205 Calcium + 0.005205 Chloride + 0.000576 CoA + 0.0001 Co2+ + 0.133508 CTP + 0.000709 Copper + 0.09158 L-Cysteine + 0.026166 DATP + 0.027017 DCTP + 0.027017 DGTP + 0.026166 DTTP + 0.000223 FAD + 0.006715 Fe2+ + 0.007808 Iron (Fe3+) + 0.26316 L-Glutamine + 0.26316 L-Glutamate + 0.612638 Glycine + 0.215096 GTP + 48.6015 H2O + 0.094738 L-Histidine + 0.290529 L-Isoleucine + 0.195193 Potassium + 0.450531 L-Leucine + 0.343161 L-Lysine + 0.153686 L-Methionine + 0.008675 Magnesium + 0.000223 5,10-Methylenetetrahydrofolate + 0.000691 Manganese + 0.0001 Menaquinol 8 + 0.001831 NAD+ + 0.000447 NADP+ + 0.185265 L-Phenylalanine + 0.221055 L-Proline + 0.000223 Pyridoxal 5'-phosphate + 0.000223 Riboflavin C17H20N4O6 + 0.215792 L-Serine + 0.004338 Sulfate + 0.000223 5,6,7,8-Tetrahydrofolate + 0.000223 Thiamine diphosphate + 0.253687 L-Threonine + 0.056843 L-Tryptophan + 0.137896 L-Tyrosine + 0.1 Undecaprenyl-diphospho-N-acetylmuramoyl-(N-acetylglucosamine)-L-ala-D-glu-meso-2,6-diaminopimeloyl-D-ala-D-ala + 0.144104 UTP + 0.423162 L-Valine + 0.000341 Zinc -> 53.95 ADP + 53.95 H+ + 53.9457 Phosphate + 0.773903 Diphosphate  (cytosol)

13. Acetolactate synthase (ACLSb_1)
   2-(alpha-Hydroxyethyl)thiamine diphosphate + Pyruvate -> (S)-2-Acetolactate + H+ + Thiamine diphosphate  (cytosol)
   Genes: k141_107_125 and k141_9_2 and k141_9_3

14. L-alanine dehydrogenase (ALAD_L2)
   2 H+ + NADH + Ammonia + Pyruvate -> L-Alanine + H2O + NAD+  (cytosol)
   Genes: k141_112_61

15. CTP synthase (NH3) (CTPS1_2)
   ATP + Ammonia + UTP -> ADP + CTP + H+ + Phosphate  (cytosol)
   Genes: k141_79_4

16. Cysteine lyase (nadph) (CYSLY3)
   L-Cysteine + H+ + NADPH -> L-Alanine + Hydrogen sulfide + NADP+  (cytosol)
   Genes: k141_79_39

17. DCMP deaminase (DCMPDA_1)
   DCMP + H2O -> DUMP + Ammonia  (cytosol)
   Genes: k141_17_30

18. 1 4 dihydroxy 2 naphthoate octaprenyltransferase (DHNAOT_1)
   1,4-Dihydroxy-2-naphthoate + NAD+ + All-trans-Octaprenyl diphosphate -> 2-Demethylmenaquinone 8 + CO2 + NADH + Diphosphate  (cytosol)

19. Flavodoxin reductase (NADPH) (FLDR), EC 1.19.1.1
   Flavodoxin (oxidized) - obsolete + H+ + NADPH -> Flavodoxin (reduced) - obsolete + NADP+  (cytosol)

20. Aldose 1 epimerase (GALM)
   D-Galactose <-> Alpha D galactose  (cytosol)

21. Galactokinase (GALK2)
   Alpha D galactose + ATP -> ADP + Alpha-D-Galactose 1-phosphate + H+  (cytosol)
   Genes: k141_74_28

22. Glutamine synthetase (GLNS_1)
   ATP + L-Glutamate + Ammonia -> ADP + L-Glutamine + Phosphate  (cytosol)
   Genes: k141_17_70

23. Glutamyl tRNA synthetase (GLUTRS_2)
   ATP + L-Glutamate + TRNA (Glu) -> AMP + L-Glutamyl-tRNA(Glu) + Diphosphate  (cytosol)
   Genes: k141_5_7

24. Glycine oxidoreductase (NADH) (GOR1)
   Glyoxylate + 2 H+ + NADH + Ammonia -> Glycine + H2O + NAD+  (cytosol)
   Genes: k141_112_61

25. Glutaredoxin reductase (GRXR), EC 1.8.4.2
   Glutaredoxin (oxidized) + 2 Reduced glutathione -> Glutaredoxin (reduced) + Oxidized glutathione  (cytosol)

26. Carboxylic acid dissociation (H2CO3D2)
   H+ + Bicarbonate <-> Carbonic acid  (cytosol)
   Genes: none (spontaneous)

27. Histidinol dehydrogenase (HISTDa_1)
   L-Histidinol + NAD+ -> 2 H+ + L-Histidinal + NADH  (cytosol)
   Genes: k141_95_14

28. Histidinal dehydrogenase (HISTDb_1)
   H2O + L-Histidinal + NAD+ -> H+ + L-Histidine + NADH  (cytosol)
   Genes: k141_95_14

29. Hydroxymethylbilane synthase (HMBS_1)
   H2O + 4 Porphobilinogen -> 4 H+ + Hydroxymethylbilane + 4 Ammonia  (cytosol)

30. NADH peroxidase (NADHPO), EC 1.11.1.1
   Hydrogen peroxide + H+ + NADH -> 2 H2O + NAD+  (cytosol)
   Genes: k141_107_8 or (k141_39_1 and k141_39_2)

31. NADH oxidase (NOX), EC 1.6.3.1, 1.6.3.3
   H+ + NADH + O2 -> Hydrogen peroxide + NAD+  (cytosol)
   Genes: k141_107_8

32. L-threonine deaminase (THRD_L_1)
   L-Threonine -> 2-Oxobutanoate + H+ + Ammonia  (cytosol)
   Genes: k141_79_15

33. Thymidine kinase GTPThymidine (TMDK2)
   GTP + Thymidine -> DTMP + GDP + H+  (cytosol)
   Genes: k141_107_20

34. Tryptophan synthase (TRPS3_1)
   C'-(3-Indolyl)-glycerol 3-phosphate -> Glyceraldehyde 3-phosphate + Indole  (cytosol)
   Genes: k141_28_27 and k141_28_28

35. Tryptophan synthase (TRPS2_1)
   Indole + L-Serine <-> H2O + L-Tryptophan  (cytosol)
   Genes: k141_28_27 and k141_28_28

36. Aromatic amino acid aminotransferase phenylalanine (araphe3)
   Indolepyruvate + L-Phenylalanine <-> Phenylpyruvate + L-Tryptophan  (cytosol)
   Genes: k141_108_31

37. Aromatic amino acid aminotransferase phenylalanine (araphe1)
   4-Methyl-2-oxopentanoate + L-Phenylalanine <-> L-Leucine + Phenylpyruvate  (cytosol)
   Genes: k141_108_31

38. Aromatic amino acid aminotransferase tryptophan (aratry1)
   4-Methyl-2-oxopentanoate + L-Tryptophan <-> Indolepyruvate + L-Leucine  (cytosol)
   Genes: k141_108_31

39. Aromatic amino acid aminotransferase tryptophan (aratry2)
   (S)-3-Methyl-2-oxopentanoate + L-Tryptophan <-> L-Isoleucine + Indolepyruvate  (cytosol)
   Genes: k141_108_31

40. Aromatic amino acid aminotransferase phenylalanine (araphe2)
   (S)-3-Methyl-2-oxopentanoate + L-Phenylalanine <-> L-Isoleucine + Phenylpyruvate  (cytosol)
   Genes: k141_108_31

41. Aromatic amino acid aminotransferase tyrosine (aratyr2)
   (S)-3-Methyl-2-oxopentanoate + L-Tyrosine <-> 3-(4-Hydroxyphenyl)pyruvate + L-Isoleucine  (cytosol)
   Genes: k141_108_31

42. Aromatic amino acid aminotransferase tyrosine (aratyr1)
   4-Methyl-2-oxopentanoate + L-Tyrosine <-> 3-(4-Hydroxyphenyl)pyruvate + L-Leucine  (cytosol)
   Genes: k141_108_31

43. Aromatic amino acid aminotransferase tyrosine (aratyr3)
   Phenylpyruvate + L-Tyrosine <-> 3-(4-Hydroxyphenyl)pyruvate + L-Phenylalanine  (cytosol)
   Genes: k141_108_31

44. Aromatic amino acid aminotransferase tyrosine (aratyr4)
   Indolepyruvate + L-Tyrosine <-> 3-(4-Hydroxyphenyl)pyruvate + L-Tryptophan  (cytosol)
   Genes: k141_108_31

45. Urease (UREA_1)
   H2O + Urea -> CO2 + 2 Ammonia  (cytosol)
   Genes: k141_79_141 and k141_79_142 and k141_79_143 and k141_79_145 and k141_79_146